ecoli (jotech/gapseq): pyrimidine deoxyribonucleotides de novo biosynthesis I
Organism: an organism or community that the file does not name
53 reactions and 21 genes.

1. ATP phosphohydrolase (protein-secreting) (rxn00062_c0), EC 7.6.2.2
   H2O + ATP → Phosphate + H+ + ADP  (cytosol)
   Genes: NP_418190.1 or NP_414796.2 or NP_415376.4 or NP_415644.1 or NP_415958.1 or NP_417907.2 or NP_418459.1

2. NAD+ phosphohydrolase (rxn00076_c0), EC 3.6.1.22
   H2O + NAD → 2 H+ + AMP + Nicotinamide ribonucleotide  (cytosol)
   Genes: NP_416754.1 or NP_417714.1 or NP_418097.2 or YP_026280.1

3. ATP:2'-deoxy-5-hydroxymethylcytidine-5'-diphosphate phosphotransferase (rxn00107_c0), EC 2.7.4.6
   ATP + 2'-Deoxy-5-hydroxymethylcytidine-5'-diphosphate ⇌ ADP + 2'-Deoxy-5-hydroxymethylcytidine-5'-triphosphate  (cytosol)
   Genes: NP_415007.1 or NP_417013.1

4. ATP:5-hydroxymethyldeoxycytidylate phosphotransferase (rxn00108_c0), EC 2.7.4.12, 2.7.4.13, 2.7.4.9
   ADP + 2'-Deoxy-5-hydroxymethylcytidine-5'-diphosphate ⇌ H+ + ATP + 5-Hydroxymethyldeoxycytidylate  (cytosol)
   Genes: NP_415616.1 or NP_418105.1

5. ATP:UDP phosphotransferase (rxn00117_c0), EC 2.7.4.6
   ATP + UDP ⇌ ADP + UTP  (cytosol)
   Genes: NP_415007.1 or NP_417013.1

6. UTP phosphohydrolase (rxn00120_c0), EC 3.6.1.15
   H2O + UTP → Phosphate + H+ + UDP  (cytosol)

7. Uridine triphosphate pyrophosphohydrolase (rxn00463_c0), EC 3.6.1.23, 3.6.1.9
   H2O + UTP → PPi + 2 H+ + UMP  (cytosol)
   Genes: NP_416754.1 or NP_417714.1 or NP_418097.2

8. FAD nucleotidohydrolase (rxn00121_c0), EC 3.6.1.23, 3.6.1.9
   H2O + FAD → 2 H+ + AMP + FMN  (cytosol)
   Genes: NP_416754.1 or NP_417714.1 or NP_418097.2

9. TMDSf (rxn11007_c0), EC 2.1.1.45
   5-10-Methylenetetrahydrofolate + dUMP + FMNH2 ⇌ H+ + FMN + Tetrahydrofolate + dTMP  (cytosol)
   Genes: NP_417304.1

10. ATP:dTMP phosphotransferase (rxn01513_c0), EC 2.7.4.12, 2.7.4.13, 2.7.4.9
   H+ + ATP + dTMP ⇌ ADP + dTDP  (cytosol)
   Genes: NP_415616.1 or NP_418105.1

11. ATP:dTDP phosphotransferase (rxn01512_c0), EC 2.7.4.6
   ATP + dTDP ⇌ ADP + TTP  (cytosol)
   Genes: NP_415007.1 or NP_417013.1

12. NUCLEOSIDE-TRIPHOSPHATASE-RXN (rxn38189_c0), EC 3.6.1.15
   H2O + TTP → Phosphate + H+ + dTDP  (cytosol)

13. UDP-glucose glucophosphohydrolase (rxn00212_c0), EC 3.6.1.23, 3.6.1.9
   H2O + UDP-glucose → 2 H+ + UMP + Glucose-1-phosphate  (cytosol)
   Genes: NP_416754.1 or NP_417714.1 or NP_418097.2

14. ATP:GDP phosphotransferase (rxn00237_c0), EC 2.7.4.6
   ATP + GDP ⇌ ADP + GTP  (cytosol)
   Genes: NP_415007.1 or NP_417013.1

15. GTP phosphohydrolase (vesicle-releasing) (rxn00241_c0), EC 3.6.1.15
   H2O + GTP → Phosphate + H+ + GDP  (cytosol)

16. GTP diphosphohydrolase (diphosphate-forming) (rxn00301_c0), EC 3.6.1.23, 3.6.1.9
   H2O + GTP → PPi + 2 H+ + GMP  (cytosol)
   Genes: NP_416754.1 or NP_417714.1 or NP_418097.2

17. 3'-phosphoadenylyl-sulfate sulfohydrolase (rxn00359_c0), EC 3.6.1.23, 3.6.1.9
   H2O + 3-phosphoadenylylsulfate → 2 H+ + Adenosine 3-5-bisphosphate + Sulfate  (cytosol)
   Genes: NP_416754.1 or NP_417714.1 or NP_418097.2

18. Thiamin diphosphate phosphohydrolase (rxn00436_c0), EC 3.6.1.15
   H2O + TPP → Phosphate + 2 H+ + Thiamine phosphate  (cytosol)

19. XTP pyrophosphohydrolase (rxn01962_c0), EC 3.6.1.23, 3.6.1.9
   H2O + XTP → PPi + 2 H+ + XMP  (cytosol)
   Genes: NP_416754.1 or NP_417714.1 or NP_418097.2

20. Deamino-NAD+ nucleotidohydrolase (rxn02154_c0), EC 3.6.1.22
   H2O + Deamido-NAD → 2 H+ + AMP + Nicotinate ribonucleotide  (cytosol)
   Genes: NP_416754.1 or NP_417714.1 or NP_418097.2 or YP_026280.1

21. Dephospho-CoA nucleotidohydrolase (rxn02176_c0), EC 3.6.1.23, 3.6.1.9
   H2O + Dephospho-CoA → 2 H+ + AMP + Phosphopantetheine  (cytosol)
   Genes: NP_416754.1 or NP_417714.1 or NP_418097.2

22. Dinucleotide nucleotidohydrolase (rxn05763_c0), EC 3.6.1.23, 3.6.1.9
   H2O + Dinucleotide → 2 Mononucleotide  (cytosol)
   Genes: NP_416754.1 or NP_417714.1 or NP_418097.2

23. ATP:deoxynucleoside-phosphate phosphotransferase (rxn06630_c0), EC 2.7.4.25, 2.7.4.14, 2.7.4.13
   ATP + Deoxynucleoside phosphate ⇌ ADP + Deoxynucleoside diphosphate  (cytosol)
   Genes: NP_415430.1 or NP_415616.1 or NP_418105.1

24. nucleoside-triphosphatase (XTP) (rxn09012_c0), EC 3.6.1.15
   H2O + XTP → Phosphate + H+ + XDP  (cytosol)

25. inosine triphosphate pyrophosphatase (rxn11771_c0), EC 3.6.1.23, 3.6.1.9
   H2O + 6-Thioinosine-5'-triphosphate → PPi + H+ + 6-Thioinosine 5'-monophosphate  (cytosol)
   Genes: NP_416754.1 or NP_417714.1 or NP_418097.2

26. ATP:nucleoside-diphosphate phosphotransferase (rxn00238_c0), EC 2.7.4.6
   ATP + NDP ⇌ ADP + NTP  (cytosol)
   Genes: NP_415007.1 or NP_417013.1

27. NTP phosphohydrolase (rxn01666_c0), EC 3.6.1.15
   H2O + NTP → Phosphate + H+ + NDP  (cytosol)

28. CTP phosphohydrolase (rxn00408_c0), EC 3.6.1.15
   H2O + CTP → Phosphate + H+ + CDP  (cytosol)

29. ATP:CDP phosphotransferase (rxn00409_c0), EC 2.7.4.6
   ATP + CDP ⇌ ADP + CTP  (cytosol)
   Genes: NP_415007.1 or NP_417013.1

30. 2'-Deoxycytidine diphosphate:oxidized-thioredoxin 2'-oxidoreductase (rxn06076_c0), EC 1.17.4.1
   CDP + trdrd → H2O + dCDP + trdox  (cytosol)
   Genes: (NP_416737.1 or NP_417161.1) and (NP_416738.1 or NP_417162.1)

31. ATP:dCDP phosphotransferase (rxn01673_c0), EC 2.7.4.6
   ATP + dCDP ⇌ ADP + dCTP  (cytosol)
   Genes: NP_415007.1 or NP_417013.1

32. nucleoside triphosphate phosphohydrolase (rxn10584_c0), EC 3.6.1.15
   H2O + dCTP → Phosphate + H+ + dCDP  (cytosol)

33. 2'-Deoxyribonucleoside diphosphate:oxidized-thioredoxin 2'-oxidoreductase (rxn06641_c0), EC 1.17.4.1
   H2O + trdox + 2'-Deoxyribonucleoside diphosphate ⇌ trdrd + Ribonucleoside diphosphate  (cytosol)
   Genes: (NP_416737.1 or NP_417161.1) and (NP_416738.1 or NP_417162.1)

34. 2'-Deoxyadenosine 5'-diphosphate:oxidized-thioredoxin 2'-oxidoreductase (rxn05231_c0), EC 1.17.4.1
   ADP + trdrd → H2O + dADP + trdox  (cytosol)
   Genes: (NP_416737.1 or NP_417161.1) and (NP_416738.1 or NP_417162.1)

35. ATP:dADP phosphotransferase (rxn00839_c0), EC 2.7.4.6
   ATP + dADP ⇌ ADP + dATP  (cytosol)
   Genes: NP_415007.1 or NP_417013.1

36. nucleoside triphosphate phosphohydrolase (rxn10583_c0), EC 3.6.1.15
   H2O + dATP → Phosphate + H+ + dADP  (cytosol)

37. 2'-Deoxyguanosine 5'-diphosphate:oxidized-thioredoxin 2'-oxidoreductase (rxn05233_c0), EC 1.17.4.1
   GDP + trdrd → H2O + dGDP + trdox  (cytosol)
   Genes: (NP_416737.1 or NP_417161.1) and (NP_416738.1 or NP_417162.1)

38. ATP:dGDP phosphotransferase (rxn01353_c0), EC 2.7.4.6
   ATP + dGDP ⇌ ADP + dGTP  (cytosol)
   Genes: NP_415007.1 or NP_417013.1

39. 2'-Deoxyguanosine 5'-triphosphate diphosphohydrolase (rxn01351_c0), EC 3.6.1.23, 3.6.1.9
   H2O + dGTP → PPi + 2 H+ + dGMP  (cytosol)
   Genes: NP_416754.1 or NP_417714.1 or NP_418097.2

40. ATP:(d)GMP phosphotransferase (rxn01509_c0), EC 2.7.4.12, 2.7.4.13, 2.7.4.9
   H+ + ATP + dGMP ⇌ ADP + dGDP  (cytosol)
   Genes: NP_415616.1 or NP_418105.1

41. nucleoside triphosphate phosphohydrolase (rxn09516_c0), EC 3.6.1.15
   H2O + dGTP → Phosphate + H+ + dGDP  (cytosol)

42. 2'-Deoxyuridine 5'-diphosphate:oxidized-thioredoxin 2'-oxidoreductase (rxn06075_c0), EC 1.17.4.1
   UDP + trdrd → H2O + dUDP + trdox  (cytosol)
   Genes: (NP_416737.1 or NP_417161.1) and (NP_416738.1 or NP_417162.1)

43. ATP:dUMP phosphotransferase (rxn01517_c0), EC 2.7.4.12, 2.7.4.13, 2.7.4.9
   H+ + ATP + dUMP ⇌ ADP + dUDP  (cytosol)
   Genes: NP_415616.1

44. ATP:dUDP phosphotransferase (rxn01678_c0), EC 2.7.4.6
   ATP + dUDP ⇌ ADP + dUTP  (cytosol)
   Genes: NP_415007.1 or NP_417013.1

45. dUTP nucleotidohydrolase (rxn01519_c0), EC 3.6.1.23, 3.6.1.9
   H2O + dUTP → PPi + 2 H+ + dUMP  (cytosol)
   Genes: NP_416754.1 or NP_417714.1 or NP_418097.2

46. 5,10-Methylenetetrahydrofolate:dUMP C-methyltransferase (rxn01520_c0), EC 2.1.1.45
   5-10-Methylenetetrahydrofolate + dUMP → Dihydrofolate + dTMP  (cytosol)
   Genes: NP_417304.1

47. dUTP nucleotidohydrolase (rxn01677_c0), EC 3.6.1.15
   H2O + dUTP → Phosphate + H+ + dUDP  (cytosol)

48. ITP phosphohydrolase (rxn00513_c0), EC 3.6.1.15
   H2O + ITP → Phosphate + H+ + IDP  (cytosol)

49. ATP:IDP phosphotransferase (rxn00515_c0), EC 2.7.4.6
   ATP + IDP ⇌ ADP + ITP  (cytosol)
   Genes: NP_415007.1 or NP_417013.1

50. Inosine 5'-triphosphate pyrophosphohydrolase (rxn00514_c0), EC 3.6.1.23, 3.6.1.9
   H2O + ITP → PPi + 2 H+ + IMP  (cytosol)
   Genes: NP_416754.1 or NP_417714.1 or NP_418097.2

51. ATP:dIDP phosphotransferase (rxn02517_c0), EC 2.7.4.6
   ATP + dIDP ⇌ ADP + dITP  (cytosol)
   Genes: NP_415007.1 or NP_417013.1

52. 2'-Deoxyinosine-5'-triphosphate pyrophosphohydrolase (rxn02518_c0), EC 3.6.1.23, 3.6.1.9
   H2O + dITP → PPi + 2 H+ + dIMP  (cytosol)
   Genes: NP_416754.1 or NP_417714.1 or NP_418097.2

53. nucleoside-triphosphatase (dITP) (rxn09011_c0), EC 3.6.1.15
   H2O + dITP → Phosphate + H+ + dIDP  (cytosol)

Genes: NP_418190.1, NP_414796.2, NP_415376.4, NP_415644.1, NP_415958.1, NP_417907.2, NP_418459.1, NP_416754.1, NP_417714.1, NP_418097.2, YP_026280.1, NP_415007.1, NP_417013.1, NP_415616.1, NP_418105.1, NP_417304.1, NP_416737.1, NP_417161.1, NP_416738.1, NP_417162.1, NP_415430.1